A KEGG organism pathway
Organism: Haemophilus influenzae F3031 (nontypeable) (Prokaryotes > Bacteria > other Gammaproteobacteria > Haemophilus)
Derived from the reference map by orthology, which does not show that the pathway is active here.

[Reactions]
dTDP-glucose => dTDP-4-oxo-6-deoxy-D-glucose. dTDP-glucose <=> dTDP-4-oxo-6-deoxy-D-glucose + H2O (R06513, EC 4.2.1.46). Catalysed by dTDP-glucose 4,6-dehydratase: rmlB (HIBPF_14371).
1D-myo-Inositol 3-phosphate => myo-Inositol. 1D-myo-Inositol 3-phosphate + H2O <=> myo-Inositol + Orthophosphate (R01187, EC 3.1.3.25). Catalysed by myo-inositol-1(or 4)-monophosphatase: HIBPF_13690.

Name of this pathway: Streptomycin biosynthesis - Haemophilus influenzae F3031 (nontypeable)
KEGG pathway hif00521
Class: Metabolism > Biosynthesis of other secondary metabolites
